AAA278I18_SEED_model (celawson87/reverseEcology): Transport
Organism: an organism or community that the file does not name
53 reactions and 42 genes.
The model file names no subsystems; reactions are grouped by the subsystem or pathway that their identifiers have in BiGG, VMH, KEGG or MetaCyc, so a group may be only a fragment of its pathway.

- ATP [cytosol_0] + H2O [cytosol_0] + met-L-ala-L [extracellular_0] -> H+ [cytosol_0] + Phosphate [cytosol_0] + ADP [cytosol_0] + met-L-ala-L [cytosol_0]. Dipeptide transport via ABC system (met-ala) (EC 3.A.1.5.-), encoded by kb|g.261710.CDS.914 or kb|g.261710.CDS.917.
- ATP [cytosol_0] + H2O [cytosol_0] + L-Valine [extracellular_0] -> H+ [cytosol_0] + Phosphate [cytosol_0] + ADP [cytosol_0] + L-Valine [cytosol_0]. L-Valine-ABC transport (EC 3.6.3.22), encoded by kb|g.261710.CDS.165 or kb|g.261710.CDS.163 or kb|g.261710.CDS.161 or kb|g.261710.CDS.164 or kb|g.261710.CDS.162.
- ATP [cytosol_0] + H2O [cytosol_0] + Ala-Leu [extracellular_0] -> H+ [cytosol_0] + Phosphate [cytosol_0] + ADP [cytosol_0] + Ala-Leu [cytosol_0]. Dipeptide transport via ABC system (ala-leu) (EC 3.6.3.23, 3.A.1.5.-), encoded by kb|g.261710.CDS.914 or kb|g.261710.CDS.917.
- ATP [cytosol_0] + H2O [cytosol_0] + Thyminose [extracellular_0] -> H+ [cytosol_0] + Phosphate [cytosol_0] + Thyminose [cytosol_0] + ADP [cytosol_0]. Deoxyribose transport via ABC system (EC 3.6.3.17), encoded by unknown gene and kb|g.261710.CDS.277 and unknown genes.
- ATP [cytosol_0] + Gly-Cys [extracellular_0] + H2O [cytosol_0] -> Gly-Cys [cytosol_0] + Phosphate [cytosol_0] + ADP [cytosol_0]. Gly-Cys ABC transporters (EC 3.A.1.5.-), encoded by kb|g.261710.CDS.914 or kb|g.261710.CDS.917.
- 2 H+ [extracellular_0] + NADP [cytosol_0] + NADH [cytosol_0] <-> 2 H+ [cytosol_0] + NAD [cytosol_0] + NADPH [cytosol_0]. NAD(P) transhydrogenase (EC 1.6.1.1), encoded by kb|g.261710.CDS.226 and (kb|g.261710.CDS.225 or kb|g.261710.CDS.224).
- ATP [cytosol_0] + H2O [cytosol_0] + Phosphate [extracellular_0] <-> H+ [cytosol_0] + 2 Phosphate [cytosol_0] + ADP [cytosol_0]. Orthophosphate-ABC transport (EC 3.6.3.27, 3.A.1.7.-, 7.3.2.1), encoded by (kb|g.261710.CDS.873 or kb|g.261710.CDS.874) and kb|g.261710.CDS.876 and kb|g.261710.CDS.875 and kb|g.261710.CDS.872.
- ATP [cytosol_0] + H2O [cytosol_0] + Gly-Tyr [extracellular_0] -> Phosphate [cytosol_0] + ADP [cytosol_0] + Gly-Tyr [cytosol_0]. Gly-Try ABC transporters (EC 3.A.1.5.-), encoded by kb|g.261710.CDS.914 or kb|g.261710.CDS.917.
- 4.5 H+ [cytosol_0] + Ubiquinone-8 [cytosol_0] + NADH [cytosol_0] <-> 3.5 H+ [extracellular_0] + Ubiquinol-8 [cytosol_0] + NAD [cytosol_0]. NADH dehydrogenase (ubiquinone-8 & 3.5 protons) (EC 1.6.5.3), encoded by kb|g.261710.CDS.724 and kb|g.261710.CDS.725 and kb|g.261710.CDS.723 and kb|g.261710.CDS.853 and kb|g.261710.CDS.718 and kb|g.261710.CDS.721 and kb|g.261710.CDS.715 and kb|g.261710.CDS.722 and (kb|g.261710.CDS.852 or kb|g.261710.CDS.726) and kb|g.261710.CDS.719 and kb|g.261710.CDS.720 and kb|g.261710.CDS.716 and kb|g.261710.CDS.714 and kb|g.261710.CDS.717.
- ATP [cytosol_0] + H2O [cytosol_0] + Spermidine [extracellular_0] -> H+ [cytosol_0] + Phosphate [cytosol_0] + Spermidine [cytosol_0] + ADP [cytosol_0]. Spermidine-ABC transport (EC 3.6.3.31), encoded by unknown gene and kb|g.261710.CDS.35 and kb|g.261710.CDS.36 and unknown genes and kb|g.261710.CDS.37.
- H+ [extracellular_0] + K+ [cytosol_0] <-> H+ [cytosol_0] + K+ [extracellular_0]. potassium transport out via proton antiport (EC 2.A.37.-.-), encoded by kb|g.261710.CDS.344 or kb|g.261710.CDS.345.
- ATP [cytosol_0] + H2O [cytosol_0] + Cys-Gly [extracellular_0] -> H+ [cytosol_0] + Phosphate [cytosol_0] + ADP [cytosol_0] + Cys-Gly [cytosol_0]. Dipeptide transport via ABC system (cgly) (EC 3.6.3.23, 3.A.1.5.-), encoded by kb|g.261710.CDS.914 or kb|g.261710.CDS.917.
- ATP [cytosol_0] + H2O [cytosol_0] + ala-L-glu-L [extracellular_0] -> H+ [cytosol_0] + Phosphate [cytosol_0] + ADP [cytosol_0] + ala-L-glu-L [cytosol_0]. Dipeptide transport via ABC system (ala-glu) (EC 3.A.1.5.-), encoded by kb|g.261710.CDS.914 or kb|g.261710.CDS.917.
- gly-asp-L [extracellular_0] + ATP [cytosol_0] + H2O [cytosol_0] -> H+ [cytosol_0] + gly-asp-L [cytosol_0] + Phosphate [cytosol_0] + ADP [cytosol_0]. Dipeptide transport via ABC system (gly-asp) (EC 3.6.3.23), encoded by kb|g.261710.CDS.914 or kb|g.261710.CDS.917.
- 6 H+ [cytosol_0] + 2 Cytochrome c2+ [cytosol_0] + 0.5 O2 [cytosol_0] <-> 4 H+ [extracellular_0] + H2O [cytosol_0] + 2 Cytochrome c3+ [cytosol_0]. cytochrome-c oxidase (H+/e- = 2) (EC 1.9.3.1), encoded by unknown genes and kb|g.261710.CDS.542 and unknown gene.
- ATP [cytosol_0] + H2O [cytosol_0] + Ala-His [extracellular_0] -> H+ [cytosol_0] + Phosphate [cytosol_0] + Ala-His [cytosol_0] + ADP [cytosol_0]. Dipeptide transport via ABC system (ala-his) (EC 3.6.3.23, 3.A.1.5.-), encoded by kb|g.261710.CDS.914 or kb|g.261710.CDS.917.
- ATP [cytosol_0] + Gly-Leu [extracellular_0] + H2O [cytosol_0] -> Gly-Leu [cytosol_0] + Phosphate [cytosol_0] + ADP [cytosol_0]. Gly-Leu ABC transporters (EC 3.A.1.5.-), encoded by kb|g.261710.CDS.914 or kb|g.261710.CDS.917.
- ATP [cytosol_0] + H2O [cytosol_0] + ala-L-asp-L [extracellular_0] -> H+ [cytosol_0] + Phosphate [cytosol_0] + ADP [cytosol_0] + ala-L-asp-L [cytosol_0]. Dipeptide transport via ABC system (ala-asp) (EC 3.6.3.23, 3.A.1.5.-), encoded by kb|g.261710.CDS.914 or kb|g.261710.CDS.917.
- ATP [cytosol_0] + H2O [cytosol_0] + Ala-Gln [extracellular_0] -> H+ [cytosol_0] + Phosphate [cytosol_0] + ADP [cytosol_0] + Ala-Gln [cytosol_0]. Dipeptide transport via ABC system (ala-gln) (EC 3.6.3.23, 3.A.1.5.-), encoded by kb|g.261710.CDS.914 or kb|g.261710.CDS.917.
- ATP [cytosol_0] + H2O [cytosol_0] + L-Isoleucine [extracellular_0] -> H+ [cytosol_0] + Phosphate [cytosol_0] + ADP [cytosol_0] + L-Isoleucine [cytosol_0]. L-Isoleucine-ABC transport (EC 3.6.3.22), encoded by kb|g.261710.CDS.165 or kb|g.261710.CDS.163 or kb|g.261710.CDS.161 or kb|g.261710.CDS.162 or kb|g.261710.CDS.164.
- NH3 [extracellular_0] <-> NH3 [cytosol_0]. Ammonia transport via diffusion, encoded by kb|g.261710.CDS.593.
- ATP [cytosol_0] + H2O [cytosol_0] + L-Leucine [extracellular_0] -> H+ [cytosol_0] + Phosphate [cytosol_0] + ADP [cytosol_0] + L-Leucine [cytosol_0]. L-Leucine-ABC transport (EC 3.6.3.22), encoded by kb|g.261710.CDS.165 or kb|g.261710.CDS.163 or kb|g.261710.CDS.161 or kb|g.261710.CDS.162 or kb|g.261710.CDS.164.
- HYXN [extracellular_0] + H+ [extracellular_0] <-> HYXN [cytosol_0] + H+ [cytosol_0]. Hypoxanthine ion-coupled transport, encoded by kb|g.261710.CDS.130.
- ATP [cytosol_0] + H2O [cytosol_0] + Fe2+ [extracellular_0] -> H+ [cytosol_0] + Phosphate [cytosol_0] + Fe2+ [cytosol_0] + ADP [cytosol_0]. iron (II) transport via ABC system, encoded by unknown gene.
- Cl- [extracellular_0] <-> Cl- [cytosol_0]. chlorideion transport out via diffusion, encoded by unknown gene.
- ATP [cytosol_0] + H2O [cytosol_0] + gly-glu-L [extracellular_0] -> H+ [cytosol_0] + Phosphate [cytosol_0] + gly-glu-L [cytosol_0] + ADP [cytosol_0]. Dipeptide transport via ABC system (gly-glu), encoded by kb|g.261710.CDS.914 or kb|g.261710.CDS.917.
- ATP [cytosol_0] + H2O [cytosol_0] + Gly-Gln [extracellular_0] -> H+ [cytosol_0] + Phosphate [cytosol_0] + ADP [cytosol_0] + Gly-Gln [cytosol_0]. Dipeptide transport via ABC system (gly-gln) (EC 3.6.3.23, 3.A.1.5.-), encoded by kb|g.261710.CDS.914 or kb|g.261710.CDS.917.
- gly-asn-L [extracellular_0] + ATP [cytosol_0] + H2O [cytosol_0] -> H+ [cytosol_0] + gly-asn-L [cytosol_0] + Phosphate [cytosol_0] + ADP [cytosol_0]. Dipeptide transport via ABC system (gly-asn) (EC 3.A.1.5.-), encoded by kb|g.261710.CDS.914 or kb|g.261710.CDS.917.
- ATP [cytosol_0] + H2O [cytosol_0] + Cd2+ [cytosol_0] -> H+ [cytosol_0] + Phosphate [cytosol_0] + Cd2+ [extracellular_0] + ADP [cytosol_0]. cadmium transport out via ABC system (EC 3.6.3.3, 3.6.3.46, 3.A.3.-.-), encoded by kb|g.261710.CDS.652.
- Cytosine [extracellular_0] + H+ [extracellular_0] <-> Cytosine [cytosol_0] + H+ [cytosol_0]. cytosine transport in via proton symport, encoded by kb|g.261710.CDS.533.
- Ni2+ [extracellular_0] + ATP [cytosol_0] + H2O [cytosol_0] -> Ni2+ [cytosol_0] + H+ [cytosol_0] + Phosphate [cytosol_0] + ADP [cytosol_0]. Nickel-ABC transport (EC 3.6.3.24, 7.2.2.i), encoded by kb|g.261710.CDS.370.
- ATP [cytosol_0] + H2O [cytosol_0] + Hg2+ [cytosol_0] -> H+ [cytosol_0] + Phosphate [cytosol_0] + ADP [cytosol_0] + Hg2+ [extracellular_0]. Mercury (Hg+2) ABC transporter, encoded by kb|g.261710.CDS.652.
- H+ [extracellular_0] + Sulfate [extracellular_0] <-> H+ [cytosol_0] + Sulfate [cytosol_0]. sulfate transport in via proton symport (EC 2.A.53.-.-), encoded by unknown gene.
- ATP [cytosol_0] + H2O [cytosol_0] + L-alanylglycine [extracellular_0] -> H+ [cytosol_0] + Phosphate [cytosol_0] + L-alanylglycine [cytosol_0] + ADP [cytosol_0]. Dipeptide transport via ABC system (ala-gly) (EC 3.6.3.23, 3.A.1.5.-), encoded by kb|g.261710.CDS.914 or kb|g.261710.CDS.917.
- H+ [extracellular_0] + Thiamin [extracellular_0] <-> H+ [cytosol_0] + Thiamin [cytosol_0]. Thiamine transport in via proton symport, encoded by kb|g.261710.CDS.533.
- ATP [cytosol_0] + Gly-Met [extracellular_0] + H2O [cytosol_0] -> H+ [cytosol_0] + Gly-Met [cytosol_0] + Phosphate [cytosol_0] + ADP [cytosol_0]. Dipeptide transport via ABC system (gly-met) (EC 3.6.3.23, 3.A.1.5.-), encoded by kb|g.261710.CDS.914 or kb|g.261710.CDS.917.
- Uracil [extracellular_0] + H+ [extracellular_0] <-> Uracil [cytosol_0] + H+ [cytosol_0]. Uracil ion-coupled transport (EC 2.A.40.-.-), encoded by kb|g.261710.CDS.533.
- ATP [cytosol_0] + H2O [cytosol_0] + Pb [cytosol_0] -> H+ [cytosol_0] + Phosphate [cytosol_0] + ADP [cytosol_0] + Pb [extracellular_0]. Lead (Pb+2) ABC transporter, encoded by kb|g.261710.CDS.652.
- Gly-Phe [extracellular_0] + ATP [cytosol_0] + H2O [cytosol_0] -> Gly-Phe [cytosol_0] + Phosphate [cytosol_0] + ADP [cytosol_0]. Gly-Phe ABC transporters (EC 3.A.1.5.-), encoded by kb|g.261710.CDS.914 or kb|g.261710.CDS.917.
- Urea [extracellular_0] <-> Urea [cytosol_0]. Urea transport via facilitate diffusion, encoded by unknown gene.
- Putrescine [extracellular_0] + ATP [cytosol_0] + H2O [cytosol_0] -> H+ [cytosol_0] + Putrescine [cytosol_0] + Phosphate [cytosol_0] + ADP [cytosol_0]. Putrescine-ABC transport (EC 3.6.3.31), encoded by unknown gene and kb|g.261710.CDS.35 and kb|g.261710.CDS.36 and unknown genes and kb|g.261710.CDS.37.
- ATP [cytosol_0] + H2O [cytosol_0] + ala-L-Thr-L [extracellular_0] -> H+ [cytosol_0] + Phosphate [cytosol_0] + ala-L-Thr-L [cytosol_0] + ADP [cytosol_0]. Dipeptide transport via ABC system (ala-thr) (EC 3.A.1.5.-), encoded by kb|g.261710.CDS.914 or kb|g.261710.CDS.917.
- ATP [cytosol_0] + gly-pro-L [extracellular_0] + H2O [cytosol_0] -> H+ [cytosol_0] + gly-pro-L [cytosol_0] + Phosphate [cytosol_0] + ADP [cytosol_0]. Dipeptide transport via ABC system (gly-pro-L) (EC 3.A.1.5.-), encoded by kb|g.261710.CDS.914 or kb|g.261710.CDS.917.
- Allantoin [extracellular_0] + H+ [extracellular_0] <-> Allantoin [cytosol_0] + H+ [cytosol_0]. allantoin transport in via proton symport, encoded by kb|g.261710.CDS.533.
- ATP [cytosol_0] + H2O [cytosol_0] + Mg [extracellular_0] -> H+ [cytosol_0] + Phosphate [cytosol_0] + ADP [cytosol_0] + Mg [cytosol_0]. magnesium transport via ABC system (EC 3.6.3.2, 7.2.2.m), encoded by unknown gene.
- fe3 [extracellular_0] + ATP [cytosol_0] + H2O [cytosol_0] -> fe3 [cytosol_0] + H+ [cytosol_0] + Phosphate [cytosol_0] + ADP [cytosol_0]. Fe3+-ABC transport (EC 3.6.3.30, 7.2.2.e), encoded by unknown gene.
- H2O [cytosol_0] -> H2O [extracellular_0]. H2Ot5, encoded by unknown gene.
- CO2 [extracellular_0] <-> CO2 [cytosol_0]. CO2 transport via diffusion, encoded by unknown gene.
- O2 [extracellular_0] <-> O2 [cytosol_0]. O2 transport via diffusion, encoded by unknown gene.
- D-Ribose [extracellular_0] + ATP [cytosol_0] + H2O [cytosol_0] -> H+ [cytosol_0] + D-Ribose [cytosol_0] + Phosphate [cytosol_0] + ADP [cytosol_0]. D-Ribose ABC transport (EC 3.6.3.17), encoded by unknown gene and kb|g.261710.CDS.277 and unknown genes.
- D-Ribose [cytosol_0] + ATP [cytosol_0] + H2O [cytosol_0] -> H+ [cytosol_0] + D-Ribose [extracellular_0] + Phosphate [cytosol_0] + ADP [cytosol_0]. D-ribose transport out via ABC system (EC 3.A.1.2.-), encoded by unknown gene and kb|g.261710.CDS.277 and unknown genes.
- Cu2+ [extracellular_0] + ATP [cytosol_0] + H2O [cytosol_0] -> Cu2+ [cytosol_0] + H+ [cytosol_0] + Phosphate [cytosol_0] + ADP [cytosol_0]. Copper transport via ABC system, encoded by kb|g.261710.CDS.652.
- Cu2+ [cytosol_0] + ATP [cytosol_0] + H2O [cytosol_0] -> Cu2+ [extracellular_0] + H+ [cytosol_0] + Phosphate [cytosol_0] + ADP [cytosol_0]. Copper export via ATPase (EC 3.6.3.-, 3.6.3.4, 3.A.3.-.-), encoded by kb|g.261710.CDS.652.